AGORA2 Staphylococcus aureus M0347: Peptide metabolism
Organism: Staphylococcus aureus M0347
18 reactions and 3 genes.

1. Hydrolysis of L-alanyl-L-aspartate (ALAASP1c), EC 3.4.11.23
   L-alanyl-L-aspartate + H2O ⇌ L-alanine + L-aspartate  (cytosol)
   Genes: SYS_RS13370 or SYS_RS08565 or SYS_RS11455

2. Hydrolysis of L-alanyl-L-glutamine (ALAGLN1c), EC 3.4.11.23
   L-alanyl-L-glutamine + H2O ⇌ L-alanine + L-glutamine  (cytosol)
   Genes: SYS_RS13370 or SYS_RS08565 or SYS_RS11455

3. Hydrolysis of L-alanyl-L-glutamate (ALAGLU1c), EC 3.4.11.23
   L-alanyl-L-glutamate + H2O ⇌ L-alanine + L-glutamate  (cytosol)
   Genes: SYS_RS13370 or SYS_RS08565 or SYS_RS11455

4. Hydrolysis of L-alanylglycine (ALAGLY1c), EC 3.4.11.23
   L-alanylglycine + H2O ⇌ L-alanine + Glycine  (cytosol)
   Genes: SYS_RS13370 or SYS_RS08565 or SYS_RS11455

5. Hydrolysis of L-alanyl-L-histidine (ALAHIS1c), EC 3.4.11.23
   L-alanyl-L-histidine + H2O ⇌ L-alanine + L-histidine  (cytosol)
   Genes: SYS_RS13370 or SYS_RS08565 or SYS_RS11455

6. Hydrolysis of L-alanyl-L-leucine (ALALEU1c), EC 3.4.11.23
   L-alanyl-L-leucine + H2O ⇌ L-alanine + L-leucine  (cytosol)
   Genes: SYS_RS13370 or SYS_RS08565 or SYS_RS11455

7. Hydrolysis of L-alanyl-L-threonine (ALATHR1c), EC 3.4.11.23
   L-alanyl-L-threonine + H2O ⇌ L-alanine + L-threonine  (cytosol)
   Genes: SYS_RS13370 or SYS_RS08565 or SYS_RS11455

8. Hydrolysis of L-methionyl-L-alanine (METALA1c), EC 3.4.11.23
   H2O + L-methionyl-L-alanine ⇌ L-alanine + L-methionine  (cytosol)
   Genes: SYS_RS13370 or SYS_RS08565 or SYS_RS11455

9. Hydrolysis of Glycyl-L-methionine (GLYMET1c), EC 3.4.11.23
   Glycyl-L-methionine + H2O ⇌ Glycine + L-methionine  (cytosol)
   Genes: SYS_RS13370 or SYS_RS08565 or SYS_RS11455

10. Hydrolysis of Glycyl-L-asparagine (GLYASN1c), EC 3.4.11.23
   Glycyl-L-asparagine + H2O ⇌ L-asparagine + Glycine  (cytosol)
   Genes: SYS_RS13370 or SYS_RS08565 or SYS_RS11455

11. Hydrolysis of Glycyl-L-aspartate (GLYASP1c), EC 3.4.11.23
   Glycyl-L-aspartate + H2O ⇌ L-aspartate + Glycine  (cytosol)
   Genes: SYS_RS13370 or SYS_RS08565 or SYS_RS11455

12. Hydrolysis of Glycyl-L-glutamine (GLYGLN1c), EC 3.4.11.23
   Glycyl-L-glutamine + H2O ⇌ L-glutamine + Glycine  (cytosol)
   Genes: SYS_RS13370 or SYS_RS08565 or SYS_RS11455

13. Hydrolysis of Glycyl-L-glutamate (GLYGLU1c), EC 3.4.11.23
   Glycyl-L-glutamate + H2O ⇌ L-glutamate + Glycine  (cytosol)
   Genes: SYS_RS13370 or SYS_RS08565 or SYS_RS11455

14. Hydrolysis of Glycylleucine (GLYLEUHYDROc), EC 3.4.11.2
   Glycylleucine + H2O ⇌ Glycine + L-leucine  (cytosol)
   Genes: SYS_RS13370 or SYS_RS08565 or SYS_RS11455

15. Hydrolysis of Glycylphenylalanine (GLYPHEHYc), EC 3.4.11.2
   Glycylphenylalanine + H2O ⇌ Glycine + L-phenylalanine  (cytosol)
   Genes: SYS_RS13370 or SYS_RS08565 or SYS_RS11455

16. Hydrolysis of Prolylglycine (GLYPROPRO1c), EC 3.4.13.18
   Glycylproline + H2O ⇌ Glycine + L-proline  (cytosol)
   Genes: SYS_RS13370 or SYS_RS08565 or SYS_RS11455

17. Hydrolysis of Glycyl-L-tyrosine (GLYTYR1c), EC 3.4.11.23
   Glycyl-L-tyrosine + H2O ⇌ Glycine + L-tyrosine  (cytosol)
   Genes: SYS_RS13370 or SYS_RS08565 or SYS_RS11455

18. Gly-Cys aminopeptidase (AMPTASEGC)
   Gly-Cys + H2O → L-cysteine + Glycine  (cytosol)
   Genes: SYS_RS13370 or SYS_RS08565 or SYS_RS11455

Genes: SYS_RS13370, SYS_RS08565, SYS_RS11455